Cardiolipin Biosynthesis CL(i-12:0/20:0/20:0/24:0) (SMP0246096)

Organism: Homo sapiens
Category: Metabolite Pathway / Metabolic

Description
Cardiolipin (CL) is an important component of the inner mitochondrial membrane where it constitutes about 20% of the total lipid composition. It is essential for the optimal function of numerous enzymes that are involved in mitochondrial energy metabolism (Wikipedia). Cardiolipin biosynthesis occurs mainly in the mitochondria, but there also exists an alternative synthesis route for CDP-diacylglycerol that takes place in the endoplasmic reticulum. This second route may supplement this pathway. All membrane-localized enzymes are coloured dark green in the image. First, dihydroxyacetone phosphate (or glycerone phosphate) from glycolysis is used by the cytosolic enzyme glycerol-3-phosphate dehydrogenase [NAD(+)] to synthesize sn-glycerol 3-phosphate. Second, the mitochondrial outer membrane enzyme glycerol-3-phosphate acyltransferase esterifies an acyl-group to the sn-1 position of sn-glycerol 3-phosphate to form 1-acyl-sn-glycerol 3-phosphate (lysophosphatidic acid or LPA). Third, the enzyme 1-acyl-sn-glycerol-3-phosphate acyltransferase converts LPA into phosphatidic acid (PA or 1,2-diacyl-sn-glycerol 3-phosphate) by esterifying an acyl-group to the sn-2 position of the glycerol backbone. PA is then transferred to the inner mitochondrial membrane to continue cardiolipin synthesis. Fourth, magnesium-dependent phosphatidate cytidylyltransferase catalyzes the conversion of PA into CDP-diacylglycerol. Fifth, CDP-diacylglycerol--glycerol-3-phosphate 3-phosphatidyltransferase synthesizes phosphatidylglycerophosphate (PGP). Sixth, phosphatidylglycerophosphatase and protein-tyrosine phosphatase dephosphorylates PGP to form phosphatidylglycerol (PG). Last, cardiolipin synthase catalyzes the synthesis of cardiolipin by transferring a phosphatidyl group from a second CDP-diacylglycerol to PG. It requires a divalent metal cation cofactor.

Proteins
Glycerol-3-phosphate dehydrogenase [NAD(+)], cytoplasmic (GPD1, P21695); 1-Acyl-sn-glycerol-3-phosphate acyltransferase epsilon (AGPAT5, Q9NUQ2); Phosphatidate cytidylyltransferase 2 (CDS2, O95674); CDP-diacylglycerol--glycerol-3-phosphate 3-phosphatidyltransferase, mitochondrial (PGS1, Q32NB8); Phosphatidylglycerophosphatase and protein-tyrosine phosphatase 1 (PTPMT1, Q8WUK0); Cardiolipin synthase (CRLS1, Q9UJA2); Glycerol-3-phosphate acyltransferase

Genes in the diagram
GPAM

Metabolites
CDP-DG(20:0/24:0); Coenzyme A; Cytidine monophosphate; Cytidine triphosphate; Dihydroxyacetone phosphate; Eicosanoyl-CoA; Glycerol 3-phosphate; Hydrogen Ion; Isododecanoyl-CoA; LysoPA(i-12:0/0:0); NAD; NADH; PG(16:0/16:0); Phosphate; Pyrophosphate; Water

Reactions among these elements
1. Dihydroxyacetone phosphate + NADH => Glycerol 3-phosphate + NAD; catalyst: Glycerol-3-phosphate dehydrogenase [NAD(+)], cytoplasmic (GPD1)
2. Isododecanoyl-CoA + Glycerol 3-phosphate => Coenzyme A + LysoPA(i-12:0/0:0); catalyst: Glycerol-3-phosphate acyltransferase (GPAM)

References
PMID 16678169, PMID 21173190, PMID 22409430, PMID 18238778, PMID 24549054, PMID 7772607, PMID 14702039, PMID 17974005